One subsystem of iCN718 strain model 470.1738, a genome-scale metabolic model of Acinetobacter baumannii strain 470.1738: 18 reactions and 13 genes.

1. Arginine succinyltransferase, EC 2.3.1.109
   L-Arginine + Succinyl-CoA → CoA + H+ + N2-Succinyl-L-arginine  (cytosol)
   Genes: ABAYE0353

2. Succinylarginine dihydrolase, EC 3.5.3.23
   2 H2O + 2 H+ + N2-Succinyl-L-arginine → CO2 + 2 Ammonium + N2-Succinyl-L-ornithine  (cytosol)
   Genes: ABAYE0355

3. Succinylornithine transaminase, EC 2.6.1.81
   2-Oxoglutarate + N2-Succinyl-L-ornithine → L-Glutamate + N2-Succinyl-L-glutamate 5-semialdehyde  (cytosol)
   Genes: ABAYE0352

4. P5CCD
   L-Glutamate + H+ + NADH → L-Glutamate 5-semialdehyde + NAD+ + Phosphate  (cytosol)
   Genes: putA [ABAYE2108]

5. Succinylglutamic semialdehyde dehydrogenase, EC 1.2.1.71
   H2O + NAD+ + N2-Succinyl-L-glutamate 5-semialdehyde → 2 H+ + NADH + N2-Succinyl-L-glutamate  (cytosol)
   Genes: ABAYE0354

6. Succinylglutamate desuccinylase, EC 3.5.1.96
   H2O + N2-Succinyl-L-glutamate → L-Glutamate + Succinate  (cytosol)
   Genes: ABAYE0356

7. Arginyl-tRNA synthetase, EC 6.1.1.19
   L-Arginine + ATP C10H12N5O13P3 + TRNA(Arg) ⇌ AMP C10H12N5O7P + L-Arginyl-tRNA(Arg) + Diphosphate  (cytosol)
   Genes: ABAYE3732

8. Proline dehydrogenase, EC 1.5.-.-, 1.5.99.8
   FAD + L-Proline → 1-Pyrroline-5-carboxylate + FADH2 + H+  (cytosol)
   Genes: putA [ABAYE2108]

9. 1-pyrroline-5-carboxylate dehydrogenase, EC 1.2.1.88, 1.5.1.12
   1-Pyrroline-5-carboxylate + 2 H2O + NAD+ → L-Glutamate + H+ + NADH  (cytosol)
   Genes: putA [ABAYE2108]

10. Prolyl-tRNA synthetase, EC 6.1.1.15
   ATP C10H12N5O13P3 + L-Proline + TRNA(Pro) → AMP C10H12N5O7P + Diphosphate + L-Prolyl-tRNA(Pro)  (cytosol)
   Genes: ABAYE0663

11. L-1-pyrroline-3-hydroxy-5-carboxylate dehydrogenase, EC 1.2.1.88, 1.5.1, 1.5.1.12
   L 1 Pyrroline 3 hydroxy 5 carboxylate C5H6NO3 + 2 H2O + NAD+ → L erythro 4 Hydroxyglutamate C5H8NO5 + H+ + NADH  (cytosol)
   Genes: putA [ABAYE2108]

12. L erythro 4 Hydroxyglutamate2 oxoglutarate aminotransferase, EC 2.6.1.23
   2-Oxoglutarate + L erythro 4 Hydroxyglutamate C5H8NO5 → 4 Hydroxy 2 oxoglutarate C5H4O6 + L-Glutamate  (cytosol)
   Genes: ABAYE0951

13. P5CDEG
   L erythro 4 Hydroxyglutamate C5H8NO5 + NAD+ ⇌ L 4 Hydroxyglutamate semialdehyde + NADH  (cytosol)
   Genes: putA [ABAYE2108]

14. PY5CCR
   L 1 Pyrroline 3 hydroxy 5 carboxylate C5H6NO3 + NADH → Trans 4 Hydroxy L proline + NAD+  (cytosol)
   Genes: ABAYE2533 or ABAYE3151

15. PY5CCR2
   L 1 Pyrroline 3 hydroxy 5 carboxylate C5H6NO3 + NADPH → Trans 4 Hydroxy L proline + NADP+  (cytosol)
   Genes: ABAYE2533 or ABAYE3151

16. PY5CDHE
   L 1 Pyrroline 3 hydroxy 5 carboxylate C5H6NO3 + 2 H2O + NADP+ → L erythro 4 Hydroxyglutamate C5H8NO5 + H+ + NADPH  (cytosol)
   Genes: putA [ABAYE2108]

17. CADH
   Creatinine + H2O ⇌ Sarcosine + Urea CH4N2O  (cytosol)
   Genes: p3ABAYE0029

18. PROR
   L-Proline ⇌ D-Proline  (cytosol)
   Genes: ABAYE2385

Subsystem: Arginine and proline metabolism